PENTOSE PHOSPHATE PATHWAY in an organism or community that the file does not name
Subsystem of reduced_model_ZeLa_P2_Bio146 (LewisLabUCSD/iCHO3K), a genome-scale metabolic model of an organism or community that the file does not name. It holds 31 reactions and 30 genes.

1. 5-dehydro-D-gluconate reductase, EC 1.1.1, 1.1.1.69
   NADP+ + d-gluconate <-> H+ + NADPH + 5-dehydro-d-gluconate  (cytosol)

2. GapFill-R01738
   NAD+ + d-gluconate <-> H+ + NADH + 5-dehydro-d-gluconate  (cytosol)
   Genes: Akr1b1 or Akr1b8

3. arabinose reductase, EC 1.1.1.2, 1.1.1.21
   H+ + NADPH + l-arabinose -> NADP+ + l arabinitol c5h12o5  (cytosol)
   Genes: Akr1b8 or Akr1b1 or LOC100757262 or LOC100758120

4. L-arabinitol 4-dehydrogenase, EC 1.1.1.12
   NAD+ + l arabinitol c5h12o5 <-> H+ + NADH + l-xylulose  (cytosol)

5. xylulose reductase, EC 1.1.1.10
   H+ + NADPH + l-xylulose <-> NADP+ + xylitol c5h12o5  (cytosol)
   Genes: Dcxr

6. Xylitol:NADP+ Oxidoreductase
   H+ + NADPH + aldehydo-d-xylose <-> NADP+ + xylitol c5h12o5  (cytosol)
   Genes: Akr1b1 or Akr1b8 or LOC100757262 or LOC100758120

7. xylitol dehydrogenase (D-xyulose-forming)
   NAD+ + xylitol c5h12o5 <-> H+ + NADH + d-xylulose  (cytosol)

8. Gluconokinase
   atp c10h12n5o13p3 [cytosol] + d-gluconate [cytosol] <-> H+ [cytosol] + adp c10h12n5o10p2 [cytosol] + 6-phospho-d-gluconate [endoplasmic reticulum]
   Genes: Idnk or LOC103158792

9. phosphogluconate dehydrogenase, endoplasmic reticulum, EC 1.1.1.351, 1.1.1.44
   6-phospho-d-gluconate + NADP+ -> co2 + NADPH + d-ribulose 5-phosphate(2-)  (endoplasmic reticulum)
   Genes: Pgd

10. D-Ribose-5-phosphate ketol-isomerase Pentose phosphate pathway EC:5.3.1.6
   alpha-d-ribose 5-phosphate <-> d-ribulose 5-phosphate(2-)  (endoplasmic reticulum)
   Genes: LOC100763768 or Rpia or LOC100774704

11. glucose-6-phosphate dehydrogenase, endoplasmic reticulum
   d-glucose 6-phosphate + NAD+ <-> H+ + 6-phospho-d-glucono-1,5-lactone + NADH  (endoplasmic reticulum)
   Genes: H6pd or G6pd

12. glucose 6-phosphate dehydrogenase, endoplasmic reticulum
   d-glucose 6-phosphate + NADP+ <-> H+ + 6-phospho-d-glucono-1,5-lactone + NADPH  (endoplasmic reticulum)
   Genes: H6pd or G6pd

13. 6-phosphogluconolactonase, endoplasmic reticulum, EC 3.1.1.31
   h2o + 6-phospho-d-glucono-1,5-lactone -> H+ + 6-phospho-d-gluconate  (endoplasmic reticulum)
   Genes: H6pd

14. Glucose 6-Phosphate Dehydrogenase, EC 1.1.1.363, 1.1.1.49
   3 NADP+ + 3 d-glucose 6-phosphate -> 3 H+ + 3 NADPH + 3 6-phospho-d-glucono-1,5-lactone  (cytosol)
   Genes: G6pd

15. 6-phosphogluconolactonase, EC 3.1.1.31
   h2o + 6-phospho-d-glucono-1,5-lactone -> H+ + 6-phospho-d-gluconate  (cytosol)
   Genes: Pgls

16. GAUGE-R10221
   NAD+ + 6-phospho-d-gluconate <-> NADH + co2 + d-ribulose 5-phosphate(2-)  (cytosol)
   Genes: Pgd

17. ribulose 5-phosphate 3-epimerase, EC 5.1.3.1
   d-ribulose 5-phosphate(2-) <-> d-xylulose 5-phosphate(2-)  (cytosol)
   Genes: Rpe

18. transketolase, EC 2.2.1.1
   alpha-d-ribose 5-phosphate + d-xylulose 5-phosphate(2-) <-> glyceraldehyde 3-phosphate + sedoheptulose 7-phosphate  (cytosol)
   Genes: Tktl1 or Tkt or Tktl2

19. transaldolase, EC 2.2.1.2
   glyceraldehyde 3-phosphate + sedoheptulose 7-phosphate <-> d-fructose 6-phosphate + d-erythrose 4-phosphate  (cytosol)
   Genes: Taldo1 or LOC100773203

20. transketolase, EC 2.2.1.1
   d-xylulose 5-phosphate(2-) + d-erythrose 4-phosphate <-> d-fructose 6-phosphate + glyceraldehyde 3-phosphate  (cytosol)
   Genes: Tktl1 or Tkt or Tktl2

21. ribose-5-phosphate isomerase, EC 5.3.1.6
   alpha-d-ribose 5-phosphate <-> d-ribulose 5-phosphate(2-)  (cytosol)
   Genes: LOC100763768 or Rpia or LOC100774704

22. phosphogluconate dehydrogenase, EC 1.1.1.351, 1.1.1.44
   NADP+ + 6-phospho-d-gluconate -> co2 + NADPH + d-ribulose 5-phosphate(2-)  (cytosol)
   Genes: Pgd

23. gulonate dehydrogenase, endoplasmic reticulum, EC 1.1.1.19, 1.1.1.2
   H+ + NADPH + d-glucuronate <-> NADP+ + l-gulonate  (endoplasmic reticulum)
   Genes: Akr1a1

24. phosphopentomutase, EC 5.4.2, 5.4.2.2, 5.4.2.7
   alpha-d-ribose 1-phosphate <-> alpha-d-ribose 5-phosphate  (cytosol)
   Genes: Pgm1 or Pgm2

25. phosphoribosylpyrophosphate synthetase, EC 2.7.6.1
   atp c10h12n5o13p3 + alpha-d-ribose 5-phosphate <-> amp c10h12n5o7p + H+ + 5-phospho-alpha-d-ribose 1-diphosphate  (cytosol)
   Genes: Prps2 or LOC100759137 or Prps1 or LOC100762070

26. 2-Deoxy-D-ribose 1-phosphate 1,5-phosphomutase Pentose phosphate pathway EC:5.4.2.7
   2-deoxy-d-ribose 1-phosphate <-> 2-deoxy-d-ribose 5-phosphate  (cytosol)
   Genes: Pgm2

27. deoxyribose-phosphate aldolase, EC 4.1.2.4
   2-deoxy-d-ribose 5-phosphate -> acetaldehyde + glyceraldehyde 3-phosphate  (cytosol)
   Genes: Dera

28. Ribitol:NAD+ 2-oxidoreductase Pentose and glucuronate interconversions EC:1.1.1.56, EC 1.1.1.21
   H+ + NADH + d-ribose <-> NAD+ + ribitol  (cytosol)

29. GapFill-R01895
   NAD+ + ribitol <-> H+ + NADH + d-ribulose  (cytosol)
   Genes: Sord

30. D-ribulokinase
   atp c10h12n5o13p3 + d-ribulose -> H+ + adp c10h12n5o10p2 + d-ribulose 5-phosphate(2-)  (cytosol)
   Genes: Fggy

31. Gluconokinase
   atp c10h12n5o13p3 + d-gluconate -> H+ + adp c10h12n5o10p2 + 6-phospho-d-gluconate  (cytosol)
   Genes: Idnk or LOC103158792